Organism: Saccharomyces cerevisiae
Category: Metabolic

## Summary
The biosynthesis of cardiolipin (CL) begins in the endoplasmic reticulum. Glycerone phosphate interacts with an NADPH resulting in the release of NADP and glycerol 3-phosphate. Glycerol 3-phosphate reacts with glycerol-3-phosphate O-acyltransferase resulting in the release of 1-acyl-sn-glycerol 3-phosphate (lysophosphatidic acid or LysoPA). The resulting compound reacts with an acyl-CoA via lysophosphatidate acyltransferase, resulting in the release of a phosphatidic acid (PA or 1,2-diacyl-sn-glycerol 3-phosphate). Phosphatidic acid is transported to the mitochondrial outer membrane. Once in, it gets transported into the mitochondrial inner membrane. The phosphatidic acid reacts with cytidine triphosphate through a phosphatidate cytidyltransferase resulting in the release of a CDP-diacylglycerol (CDP-DG). The resulting compound reacts with a glycerol 3-phosphate through a CDP-diacylglycerol-glycerol-3-phosphate 3-phosphatidyltransferase resulting in the release of cytidine monophosphate and phosphatidylglycerophosphate (PGP). PGP reacts with phosphatidylglycerophosphatase GEP4 resulting in the release of phosphatidylglycerol (PG). PG reacts with a CDP-DG through a cardiolipin synthase resulting in the release of CL and cytidine monophosphate. Cardiolipin remodelling begins with the removal of an acyl chain to form 1-monolysocardiolipin (1-MLCL) via the lipase Cld1p. This is followed by the enzyme Taz1p transferring an acyl chain from a phospholipid (e.g. phosphatidylcholine) to reform cardiolipin.

## Steps
1. Hydrogen Ion + Glycerone phosphate + NADPH => NADP + Glycerol 3-phosphate
2. (2E)-Hexadecenoyl-CoA + Glycerol 3-phosphate => Coenzyme A + 1-palmitoylglycerol 3-phosphate; enzyme: Glycerol-3-phosphate O-acyltransferase (GPT2, SCT1)
3. Palmityl-CoA + 1-palmitoylglycerol 3-phosphate => Coenzyme A + PA(15:0/15:1(9Z)); enzyme: oleoyl-CoA: lysophosphatidate acyltransferase (LOA1, ALE1, TGL4, SLC1, TGL5)
4. Transport: PA(15:0/15:1(9Z)) [Mitochondrial Outer Membrane] => PA(15:0/15:1(9Z)) [Inner Membrane]; transporter: Ups1/Mdm35p heterodimer (UPS1, MDM35)
5. Transport: PA(15:0/15:1(9Z)) [Endoplasmic Reticulum] => PA(15:0/15:1(9Z)) [Mitochondrial Outer Membrane]; transporter: ERMES COMPLEX (MMM1, MDM12, MDM10, MDM34)
6. PA(15:0/15:1(9Z)) + Cytidine triphosphate + Hydrogen Ion => CDP-DG(15:0/15:1(9Z)) + Pyrophosphate; enzyme: Phosphatidate cytidylyltransferase (CDS1, TAM41); EC 2.7.7.41
7. CDP-DG(15:0/15:1(9Z)) + Glycerol 3-phosphate => PGP(15:0/15:1(9Z)) + Cytidine monophosphate + Hydrogen Ion; enzyme: CDP-diacylglycerol--glycerol-3-phosphate 3-phosphatidyltransferase (PGS1); EC 2.7.8.5
8. PGP(15:0/15:1(9Z)) + Water => PG(15:0/15:1(9Z)) + Phosphate; enzyme: Phosphatidylglycerophosphatase GEP4, mitochondrial (GEP4); EC 3.1.3.27
9. PG(15:0/15:1(9Z)) + CDP-DG(16:1(11Z)/24:0) => Cytidine monophosphate + Hydrogen Ion + CL(15:0/15:1(9Z)/16:1(11Z)/24:0); enzyme: Cardiolipin synthase (CMP-forming) (CRD1); EC 2.7.8.41
10. CL(15:0/15:1(9Z)/16:1(11Z)/24:0) => CL(15:0/15:1(9Z)/16:1(11Z)/24:0) (the change is not specified)
11. CL(15:0/15:1(9Z)/16:1(11Z)/24:0) => 1-MLCL(0:0/16:0/16:0/16:0); enzyme: lipase Cldp1 (CENPK1137D_3078)
12. 1-MLCL(0:0/16:0/16:0/16:0) => 2-MLCL(16:0/16:0/16:0/0:0)
13. 2-MLCL(16:0/16:0/16:0/0:0) => 2-MLCL(16:0/16:0/16:0/0:0) (the change is not specified)
14. 2-MLCL(16:0/16:0/16:0/0:0) => CL(15:0/15:1(9Z)/16:1(11Z)/24:0); enzyme: transacylase Taz1p (CENPK1137D_1833)

## Proteins
Glycerol-3-phosphate O-acyltransferase 2 (GPT2, P36148); Glycerol-3-phosphate O-acyltransferase 1 (SCT1, P32784); acyl-CoA:lyso-phospholipid acyltransferase (ALE1, Q08548); Probable 1-acyl-sn-glycerol-3-phosphate acyltransferase (SLC1, P33333); Lipase 4 (TGL4, P36165); Lysophosphatidic acid:oleoyl-CoA acyltransferase 1 (LOA1, Q06508); Lipase 5 (TGL5, Q12043); CDP-diacylglycerol--glycerol-3-phosphate 3-phosphatidyltransferase (PGS1, P25578); Phosphatidate cytidylyltransferase, mitochondrial (TAM41, P53230); Phosphatidylglycerophosphatase GEP4, mitochondrial (GEP4, P38812); Protein UPS1, mitochondrial (UPS1, Q05776); Mitochondrial distribution and morphology protein 34 (MDM34, P53083); Phosphatidate cytidylyltransferase (CDS1, P38221); Mitochondrial distribution and morphology protein 35 (MDM35, O60200); Maintenance of mitochondrial morphology protein 1 (MMM1, P41800); Mitochondrial distribution and morphology protein 10 (MDM10, P18409); Mitochondrial distribution and morphology protein 12 (MDM12, Q92328); Cardiolipin synthase (CMP-forming) (CRD1, Q07560); lipase Cldp1 (CENPK1137D_3078, N1P9W4); transacylase Taz1p (CENPK1137D_1833, N1NWI7)

## Metabolites
(2E)-Hexadecenoyl-CoA; 1-MLCL(0:0/16:0/16:0/16:0); 1-palmitoylglycerol 3-phosphate; 2-MLCL(16:0/16:0/16:0/0:0); CDP-DG(15:0/15:1(9Z)); CDP-DG(16:1(11Z)/24:0); CL(15:0/15:1(9Z)/16:1(11Z)/24:0); Coenzyme A; Cytidine monophosphate; Cytidine triphosphate; Glycerol 3-phosphate; Glycerone phosphate; Hydrogen Ion; NADP; NADPH; PA(15:0/15:1(9Z)); PG(15:0/15:1(9Z)); PGP(15:0/15:1(9Z)); Palmityl-CoA; Phosphate; Pyrophosphate; Water

Pathway: Cardiolipin Biosynthesis CL(15:0/15:1(9Z)/16:1(11Z)/24:0) (SMP0010806, PW011664)